reductive acetyl coenzyme A pathway I (homoacetogenic bacteria) in Streptococcus sp. oral taxon 071 str. 73H25AP
Subsystem of Generated by homology with MetaCyc database (JunGeng/Microbiota-D3), a genome-scale metabolic model of Streptococcus sp. oral taxon 071 str. 73H25AP. It holds 4 reactions and 3 genes.

reaction | equation | compartment | EC | gene rule | PMID
FORMATETHFLIG-RXN: formate--tetrahydrofolate ligase;formate:tetrahydrofolate ligase;formyltetrahydrofolate synthetase;formate:tetrahydropteroylpolyglutamate ligase;formate-tetrahydrofolate ligase | ATP + formate + H4PteGlun <-> ADP + FORMYL-THF-GLU-N + phosphate | system | 6.3.4.3 | WP_000845251.1 | -
METHENYLTHFCYCLOHYDRO-RXN: methenyl tetrahydrofolate cyclohydrolase;methenyltetrahydrofolate cyclohydrolase;5,10-methenyltetrahydrofolate 5-hydrolase (decyclizing);5,10-methenyl-tetrahydropteroyl-[gamma-Glu] 5-hydrolase (decyclizing) | 5-10-METHENYL-THF-GLU-N + H2O <-> FORMYL-THF-GLU-N + H+ | system | 3.5.4.9 | WP_083771795.1 | -
1.5.1.20-RXN: 5,10-methylenetetrahydrofolate reductase;methylene tetrahydrofolate reductase | (-)CH2H4folate + NADH + H+ -> 5-METHYL-THF-GLU-N + NAD+ | system | 1.5.1.20 | WP_000089958.1 | -
METHYLENETHFDEHYDROG-NADP-RXN: NADP-dependent methylene tetrahydrofolate dehydrogenase;NADP+-dependent methylenetetrahydrofolate dehydrogenase;NADP-dependent methylenetetrahydrofolate dehydrogenase;5,10-methylenetetrahydrofolate:NADP+ oxidoreductase | (-)CH2H4folate + NADP+ <-> 5-10-METHENYL-THF-GLU-N + NADPH | system | 1.5.1.5 | WP_083771795.1 | -

Genes: WP_000845251.1, WP_000089958.1, WP_083771795.1